reduced_model_S4 (LewisLabUCSD/iCHO3K): HYALURONAN METABOLISM
Organism: an organism or community that the file does not name
5 reactions and 9 genes.

- h2o + hyaluronan => d-glucuronate + hyaluronan degradation product 1 in the lysosome. beta-glucuronidase, lysosomal, encoded by Gusb or Hyal3.
- h2o + hyaluronan degradation product 1 => n-acetyl-d-glucosamine + hyaluronan biosynthesis, precursor 1 in the lysosome. beta-N-acetylhexosaminidase, lysosomal, encoded by Hexa or (Hexa and LOC100756663 and LOC100756951 and LOC100766960).
- 2 h2o + hyaluronan biosynthesis, precursor 1 => n-acetyl-d-glucosamine + d-glucuronate in the lysosome. beta-glucuronidase, lysosomal, encoded by Gusb.
- udp-d-glucuronate [cytosol] + udp-n-acetyl-d-glucosamine [cytosol] => 2 proton [cytosol] + 2 udp c9h11n2o12p2 [cytosol] + hyaluronan biosynthesis, precursor 1 [extracellular space]. hyaluronan synthase, encoded by Has2 or Has3 or LOC113833756.
- udp-d-glucuronate [cytosol] + udp-n-acetyl-d-glucosamine [cytosol] + hyaluronan biosynthesis, precursor 1 [extracellular space] => 2 proton [cytosol] + 2 udp c9h11n2o12p2 [cytosol] + hyaluronan [extracellular space]. hyaluronan synthase, encoded by Has2 or Has3 or LOC113833756.

Genes: Gusb, Hyal3, Has2, Has3, LOC113833756, Hexa, LOC100756663, LOC100756951, LOC100766960